# Cardiolipin Biosynthesis CL(10:0/15:1(9Z)/18:1(11Z)/23:1(9Z)) (SMP0004303, PW005101)

Organism: Saccharomyces cerevisiae
Category: Metabolite Pathway / Metabolic

## Reactions and transport
1. Hydrogen Ion + Glycerone phosphate + NADPH => NADP + Glycerol 3-phosphate
2. (2E)-Hexadecenoyl-CoA + Glycerol 3-phosphate => Coenzyme A + 1-palmitoylglycerol 3-phosphate; enzyme: Glycerol-3-phosphate O-acyltransferase (GPT2, SCT1)
3. Palmityl-CoA + 1-palmitoylglycerol 3-phosphate => Coenzyme A + PA(10:0/15:1(9Z)); enzyme: oleoyl-CoA: lysophosphatidate acyltransferase (LOA1, ALE1, TGL4, SLC1, TGL5)
4. Transport: PA(10:0/15:1(9Z)) [Endoplasmic Reticulum] => PA(10:0/15:1(9Z)) [Mitochondrial Outer Membrane]; transporter: ERMES COMPLEX (MMM1, MDM12, MDM10, MDM34)
5. Transport: PA(10:0/15:1(9Z)) [Mitochondrial Outer Membrane] => PA(10:0/15:1(9Z)) [Inner Membrane]; transporter: Ups1/Mdm35p heterodimer (UPS1, MDM35)
6. Cytidine triphosphate + PA(10:0/15:1(9Z)) + Hydrogen Ion => Pyrophosphate + CDP-DG(10:0/15:1(9Z)); enzyme: Phosphatidate cytidylyltransferase (CDS1, TAM41); EC 2.7.7.41
7. Glycerol 3-phosphate + CDP-DG(10:0/15:1(9Z)) => Cytidine monophosphate + PGP(16:0/16:0) + Hydrogen Ion; enzyme: CDP-diacylglycerol--glycerol-3-phosphate 3-phosphatidyltransferase (PGS1); EC 2.7.8.5
8. Water + PGP(16:0/16:0) => PG(16:0/16:0) + Phosphate; enzyme: Phosphatidylglycerophosphatase GEP4, mitochondrial (GEP4); EC 3.1.3.27
9. CDP-DG(18:1(11Z)/23:1(9Z)) + PG(16:0/16:0) => Cytidine monophosphate + CL(10:0/15:1(9Z)/18:1(11Z)/23:1(9Z)) + Hydrogen Ion; enzyme: Cardiolipin synthase (CMP-forming) (CRD1); EC 2.7.8.41
10. CL(10:0/15:1(9Z)/18:1(11Z)/23:1(9Z)) => CL(10:0/15:1(9Z)/18:1(11Z)/23:1(9Z)) (the change is not specified)
11. CL(10:0/15:1(9Z)/18:1(11Z)/23:1(9Z)) => 1-MLCL(0:0/16:0/16:0/16:0); enzyme: lipase Cldp1 (CENPK1137D_3078)
12. 1-MLCL(0:0/16:0/16:0/16:0) => 2-MLCL(16:0/16:0/16:0/0:0)
13. 2-MLCL(16:0/16:0/16:0/0:0) => 2-MLCL(16:0/16:0/16:0/0:0) (the change is not specified)
14. 2-MLCL(16:0/16:0/16:0/0:0) => CL(10:0/15:1(9Z)/18:1(11Z)/23:1(9Z)); enzyme: transacylase Taz1p (CENPK1137D_1833)

## Proteins
Glycerol-3-phosphate O-acyltransferase 2 (GPT2, P36148); Glycerol-3-phosphate O-acyltransferase 1 (SCT1, P32784); acyl-CoA:lyso-phospholipid acyltransferase (ALE1, Q08548); Probable 1-acyl-sn-glycerol-3-phosphate acyltransferase (SLC1, P33333); Lipase 4 (TGL4, P36165); Lysophosphatidic acid:oleoyl-CoA acyltransferase 1 (LOA1, Q06508); Lipase 5 (TGL5, Q12043); CDP-diacylglycerol--glycerol-3-phosphate 3-phosphatidyltransferase (PGS1, P25578); Phosphatidate cytidylyltransferase, mitochondrial (TAM41, P53230); Phosphatidylglycerophosphatase GEP4, mitochondrial (GEP4, P38812); Protein UPS1, mitochondrial (UPS1, Q05776); Mitochondrial distribution and morphology protein 34 (MDM34, P53083); Phosphatidate cytidylyltransferase (CDS1, P38221); Mitochondrial distribution and morphology protein 35 (MDM35, O60200); Maintenance of mitochondrial morphology protein 1 (MMM1, P41800); Mitochondrial distribution and morphology protein 10 (MDM10, P18409); Mitochondrial distribution and morphology protein 12 (MDM12, Q92328); Cardiolipin synthase (CMP-forming) (CRD1, Q07560); lipase Cldp1 (CENPK1137D_3078, N1P9W4); transacylase Taz1p (CENPK1137D_1833, N1NWI7)

## Metabolites
(2E)-Hexadecenoyl-CoA; 1-MLCL(0:0/16:0/16:0/16:0); 1-palmitoylglycerol 3-phosphate; 2-MLCL(16:0/16:0/16:0/0:0); CDP-DG(10:0/15:1(9Z)); CDP-DG(18:1(11Z)/23:1(9Z)); CL(10:0/15:1(9Z)/18:1(11Z)/23:1(9Z)); Coenzyme A; Cytidine monophosphate; Cytidine triphosphate; Glycerol 3-phosphate; Glycerone phosphate; Hydrogen Ion; NADP; NADPH; PA(10:0/15:1(9Z)); PG(16:0/16:0); PGP(16:0/16:0); Palmityl-CoA; Phosphate; Pyrophosphate; Water

## Description
The biosynthesis of cardiolipin (CL) begins in the endoplasmic reticulum. Glycerone phosphate interacts with an NADPH resulting in the release of NADP and glycerol 3-phosphate. Glycerol 3-phosphate reacts with glycerol-3-phosphate O-acyltransferase resulting in the release of 1-acyl-sn-glycerol 3-phosphate (lysophosphatidic acid or LysoPA). The resulting compound reacts with an acyl-CoA via lysophosphatidate acyltransferase, resulting in the release of a phosphatidic acid (PA or 1,2-diacyl-sn-glycerol 3-phosphate). Phosphatidic acid is transported to the mitochondrial outer membrane. Once in, it gets transported into the mitochondrial inner membrane. The phosphatidic acid reacts with cytidine triphosphate through a phosphatidate cytidyltransferase resulting in the release of a CDP-diacylglycerol (CDP-DG). The resulting compound reacts with a glycerol 3-phosphate through a CDP-diacylglycerol-glycerol-3-phosphate 3-phosphatidyltransferase resulting in the release of cytidine monophosphate and phosphatidylglycerophosphate (PGP). PGP reacts with phosphatidylglycerophosphatase GEP4 resulting in the release of phosphatidylglycerol (PG). PG reacts with a CDP-DG through a cardiolipin synthase resulting in the release of CL and cytidine monophosphate. Cardiolipin remodelling begins with the removal of an acyl chain to form 1-monolysocardiolipin (1-MLCL) via the lipase Cld1p. This is followed by the enzyme Taz1p transferring an acyl chain from a phospholipid (e.g. phosphatidylcholine) to reform cardiolipin.

## References
PMID 8196651, PMID 7961476, PMID 15210723, PMID 7476212, PMID 8789261, PMID 9169874, PMID 11544256, PMID 8196765, PMID 24374639, PMID 7608137, PMID 1332308, PMID 8972579, PMID 8203164